EMBL GEMs Actinomyces gerencseriae DSM 6844: Threonine and Lysine Metabolism
Organism: Actinomyces gerencseriae DSM 6844
12 reactions and 13 genes.
The model file names no subsystems; reactions are grouped by the subsystem or pathway that their identifiers have in BiGG, VMH, KEGG or MetaCyc, so a group may be only a fragment of its pathway.

1. Aspartate kinase, EC 2.7.2.4
   L-Aspartate + ATP <-> 4-Phospho-L-aspartate + ADP  (cytosol)
   Genes: WP_026408540.1

2. Aspartate-semialdehyde dehydrogenase, EC 1.2.1.11
   L-Aspartate 4-semialdehyde + Nicotinamide adenine dinucleotide phosphate + Phosphate <-> 4-Phospho-L-aspartate + H+ + Nicotinamide adenine dinucleotide phosphate - reduced  (cytosol)
   Genes: WP_026408539.1

3. Homoserine dehydrogenase (NADPH), EC 1.1.1.3
   L-Homoserine + Nicotinamide adenine dinucleotide phosphate <-> L-Aspartate 4-semialdehyde + H+ + Nicotinamide adenine dinucleotide phosphate - reduced  (cytosol)
   Genes: WP_034495031.1

4. Dihydrodipicolinate synthase
   L-Aspartate 4-semialdehyde + Pyruvate -> 2,3-Dihydrodipicolinate + H+ + 2 H2O  (cytosol)
   Genes: WP_026406478.1

5. Dihydrodipicolinate reductase (NADPH), EC 1.3.1.26
   2,3-Dihydrodipicolinate + H+ + Nicotinamide adenine dinucleotide phosphate - reduced -> Nicotinamide adenine dinucleotide phosphate + 2,3,4,5-Tetrahydrodipicolinate  (cytosol)
   Genes: WP_026406475.1

6. Tetrahydrodipicolinate succinylase, EC 2.3.1.117
   H2O + Succinyl-CoA + 2,3,4,5-Tetrahydrodipicolinate -> Coenzyme A + N-Succinyl-2-L-amino-6-oxoheptanedioate  (cytosol)
   Genes: WP_026407969.1 or WP_026408038.1

7. Succinyldiaminopimelate transaminase, EC 2.6.1.17
   2-Oxoglutarate + N-Succinyl-LL-2,6-diaminoheptanedioate <-> L-Glutamate + N-Succinyl-2-L-amino-6-oxoheptanedioate  (cytosol)
   Genes: WP_026408041.1

8. Homoserine kinase, EC 2.7.1.39
   ATP + L-Homoserine -> ADP + H+ + O-Phospho-L-homoserine  (cytosol)
   Genes: WP_026407861.1

9. Threonine synthase, EC 4.2.3.1
   H2O + O-Phospho-L-homoserine -> Phosphate + L-Threonine  (cytosol)
   Genes: WP_026408222.1

10. Succinyl-diaminopimelate desuccinylase, EC 3.5.1.18
   H2O + N-Succinyl-LL-2,6-diaminoheptanedioate -> LL-2,6-Diaminoheptanedioate + Succinate  (cytosol)
   Genes: WP_026406310.1

11. Diaminopimelate epimerase, EC 5.1.1.7
   LL-2,6-Diaminoheptanedioate <-> Meso-2,6-Diaminoheptanedioate  (cytosol)
   Genes: WP_026406871.1

12. Diaminopimelate decarboxylase, EC 4.1.1.20
   Meso-2,6-Diaminoheptanedioate + H+ -> CO2 + L-Lysine  (cytosol)
   Genes: WP_026407866.1

Genes: WP_026408539.1, WP_026408540.1, WP_026407866.1, WP_026406871.1, WP_026406475.1, WP_026406478.1, WP_034495031.1, WP_026407861.1, WP_026406310.1, WP_026408041.1, WP_026407969.1, WP_026408038.1, WP_026408222.1